Glycerolipid metabolism - Salmonella enterica subsp. enterica serovar Choleraesuis
KEGG pathway sec00561
Organism: Salmonella enterica subsp. enterica serovar Choleraesuis (Prokaryotes > Bacteria > Enterobacteria > Salmonella)
Projected from a reference pathway through KEGG orthologs, so not all of it need apply to this organism.
Class: Metabolism > Lipid metabolism

[Reactions]
- sn-Glycerol 3-phosphate => 1-Acyl-sn-glycerol 3-phosphate. sn-Glycerol 3-phosphate + Acyl-CoA <=> 1-Acyl-sn-glycerol 3-phosphate + CoA (R00851, EC 2.3.1.15). Catalysed by glycerol-3-phosphate O-acyltransferase: plsB (SCH_4114).
- 1-Acyl-sn-glycerol 3-phosphate => Phosphatidate. Phosphatidate + CoA <=> 1-Acyl-sn-glycerol 3-phosphate + Acyl-CoA (R02241, EC 2.3.1.51). Catalysed by 1-acyl-sn-glycerol-3-phosphate acyltransferase: SCH_3117.
- Glycerol => sn-Glycerol 3-phosphate. ATP + Glycerol <=> ADP + sn-Glycerol 3-phosphate (R00847, EC 2.7.1.30). Catalysed by glycerol kinase: glpK (SCH_3975).
- Acyl phosphate + sn-Glycerol 3-phosphate => 1-Acyl-sn-glycerol 3-phosphate. Acyl phosphate + sn-Glycerol 3-phosphate <=> 1-Acyl-sn-glycerol 3-phosphate + Orthophosphate (R12241, EC 2.3.1.275). Catalysed by acyl phosphate:glycerol-3-phosphate acyltransferase: ygiH (SCH_3154).
- 1,2-Diacyl-sn-glycerol => Phosphatidate. ATP + 1,2-Diacyl-sn-glycerol <=> ADP + Phosphatidate (R02240, EC 2.7.1.107). Catalysed by diacylglycerol kinase (ATP): dgkA (SCH_4115).
- Digalactosyl-diacylglycerol => 1,2-Diacyl-3-beta-D-galactosyl-sn-glycerol. Digalactosyl-diacylglycerol + H2O <=> 1,2-Diacyl-3-beta-D-galactosyl-sn-glycerol + D-Galactose (R04470, EC 3.2.1.22). Catalysed by alpha-galactosidase: melA (SCH_4177).
- Glycerol <=> Glycerone. Glycerol + NAD+ <=> Glycerone + NADH + H+ (R01034, EC 1.1.1.6). Catalysed by glycerol dehydrogenase: gldA (SCH_3460), gldA (SCH_4000).
- D-Glycerate => 2-Phospho-D-glycerate. D-Glycerate + ATP <=> 2-Phospho-D-glycerate + ADP (R08572, EC 2.7.1.165). Catalysed by glycerate 2-kinase: glxK (SCH_0564), grk (SCH_2487), grk (SCH_2899), garK (SCH_3194).
- Acyl-[acyl-carrier protein] => Acyl phosphate. Acyl-[acyl-carrier protein] + Orthophosphate <=> Acyl phosphate + Acyl-carrier protein (R12240, EC 2.3.1.274). Catalysed by phosphate acyltransferase: plsX (SCH_1140).
